1262813.0 (lanl/friendlyNets): genome-scale metabolic model of Clostridium sp. CAG:492
File 1262813.0.xml in the GitHub repository lanl/friendlyNets.

The model has 602 reactions, 664 metabolites and 225 genes. Metabolites by compartment: cytosol 599, extracellular space 65.
The model file names no subsystems; reactions are grouped by the subsystem or pathway that their identifiers have in BiGG, VMH, KEGG or MetaCyc, so a group may be only a fragment of its pathway.

Subsystems (reactions, genes):
- Reactions with no subsystem: 171, 131
- Transport: 73, 13
- Exchange and demand reactions: 68, 0
- Fatty acid biosynthesis: 31, 11
- Purine metabolism: 29, 13
- Pyrimidine metabolism: 28, 10
- Porphyrin and chlorophyll metabolism: 18, 1
- Terpenoid backbone biosynthesis: 13, 2
- Amino sugar and nucleotide sugar metabolism: 12, 7
- Glycolysis / Gluconeogenesis: 10, 14
- Ubiquinone and other terpenoid-quinone biosynthesis: 9, 0
- Alanine, aspartate and glutamate metabolism: 8, 4
- Glycine, serine and threonine metabolism: 7, 3
- Lysine biosynthesis: 7, 6
- biotin biosynthesis I: 7, 4
- Peptidoglycan biosynthesis: 6, 4
- One carbon pool by folate: 6, 2
- Pentose phosphate pathway: 6, 3
- Propanoate metabolism: 5, 9
- Arginine and proline metabolism: 4, 2
- Nicotinate and nicotinamide metabolism: 4, 1
- Cysteine and methionine metabolism: 3, 2
- Glycerophospholipid metabolism: 3, 1
- Galactose metabolism: 3, 2
- Pyruvate metabolism: 3, 3
- superpathway of chorismate metabolism: 3, 0
- ubiquinol-8 biosynthesis (eukaryotic): 3, 0
- glycine biosynthesis II: 3, 0
- mevalonate pathway III (archaea): 3, 0
- Methane metabolism: 2, 2
- Taurine and hypotaurine metabolism: 2, 4
- Carbon fixation in photosynthetic organisms: 2, 1
- Starch and sucrose metabolism: 2, 1
- Nitrogen metabolism: 2, 1
- Fructose and mannose metabolism: 2, 1
- D-Glutamine and D-glutamate metabolism: 2, 2
- Glutathione metabolism: 2, 2
- D-Alanine metabolism: 2, 2
- Thiamine metabolism: 2, 2
- long-chain fatty acid activation: 2, 2
- Glycerolipid metabolism: 2, 1
- Riboflavin metabolism: 2, 0
- glycine betaine biosynthesis IV (from glycine): 2, 0
- Biotin metabolism: 2, 0
- UDP-N-acetylmuramoyl-pentapeptide biosynthesis III (meso-diaminopimelate containing): 2, 0
- 2-aminoethylphosphonate degradation III: 2, 0
- (aminomethyl)phosphonate degradation: 1, 2
- Phenylalanine metabolism: 1, 1
- L-lysine biosynthesis I: 1, 1
- rubber biosynthesis: 1, 1
- Pantothenate and CoA biosynthesis: 1, 1
- Butanoate metabolism: 1, 2
- Sulfur metabolism: 1, 1
- enterobacterial common antigen biosynthesis: 1, 1
- Lipopolysaccharide biosynthesis: 1, 1
- 9-decynoate biosynthesis: 1, 1
- sedoheptulose bisphosphate bypass: 1, 1
- glycogen degradation I: 1, 1
- Lysine degradation: 1, 0
- Valine, leucine and isoleucine biosynthesis: 1, 0
- Tryptophan metabolism: 1, 0
- L-lysine degradation VII: 1, 0
- Fatty Acid Degradation: 1, 0
- poly(ribitol phosphate) wall teichoic acid biosynthesis I (B. subtilis): 1, 0
- Synthesis and degradation of ketone bodies: 1, 0
- pyridoxal 5'-phosphate biosynthesis II: 1, 0
- L-cysteine degradation II: 1, 0
- ATP biosynthesis: 1, 0

Biomass reaction biomass: 0.00719528 Siroheme + 0.00719528 Calomide + 0.00719528 Mn2+ + 0.00719528 FAD + 0.0544956 L-Tryptophan + 0.0251172 Phosphatidylglycerol dioctadecanoyl + 0.00719528 Sulfate + 0.0251172 phosphatidylethanolamine dioctadecanoyl + 0.00719528 BIOT + 0.193398 L-Arginine + 0.00719528 Heme + 0.00719528 Putrescine + 0.0251172 Stearoylcardiolipin (B. subtilis) + 0.00719528 Spermidine + 0.00719528 TPP + 0.00309563 tcam + 0.00719528 FMN + 0.00719528 GSH + 0.307716 L-Valine + 0.00309563 Stearoyllipoteichoic acid (n=24), linked, D-alanine substituted + 0.00719528 Cl- + 0.00719528 Riboflavin + 0.270429 L-Isoleucine + 0.00719528 5-Methyltetrahydrofolate + 0.323695 L-Lysine + 0.00719528 Pyridoxal phosphate + 0.00719528 2-Demethylmenaquinone 8 + 0.0116907 dGTP + 0.00719528 S-Adenosyl-L-methionine + 0.409331 Glycine + 0.176189 L-Phenylalanine + RNA transcription + Protein biosynthesis + 0.161028 L-Proline + 0.00719528 Tetrahydrofolate + 0.0151845 TTP + 0.0424026 GTP + 0.00309563 glycerol teichoic acid (n=45), linked, unsubstituted + 0.11104 L-Tyrosine + 0.186842 L-Threonine + 0.00309563 Stearoyllipoteichoic acid (n=24), linked, unsubstituted + 0.267561 L-Alanine + 0.0261242 CTP + 0.00309563 Stearoyllipoteichoic acid (n=24), linked, glucose substituted + 0.261005 L-Glutamine + 41.2914 ATP + 0.00719528 NADP + 0.056954 L-Cysteine + 0.00719528 Fe2+ + 0.34746 L-Leucine + 0.00719528 UDP-N-acetylglucosamine + 0.00719528 CoA + 0.00719528 ACP + 0.00309563 Stearoyllipoteichoic acid (n=24), linked, N-acetyl-D-glucosamine + 0.148326 L-Aspartate + 0.00309563 glycerol teichoic acid (n=45), linked, D-ala substituted + 0.00719528 Mg + 0.00309563 Bactoprenyl diphosphate + 0.00719528 NAD + DNA replication + 0.261005 L-Glutamate + 0.00309563 Peptidoglycan polymer (n subunits) + 0.0151845 dATP + 0.00719528 Ca2+ + 0.00719528 K+ + 0.216753 L-Serine + 0.00719528 Zn2+ + 0.00719528 Menaquinone 8 + 0.148326 L-Asparagine + 41.257 H+ + 0.0819482 L-Histidine + 0.113498 L-Methionine + 0.0116907 dCTP + 0.0282247 UTP + 0.00719528 fe3 + 0.00719528 10-Formyltetrahydrofolate + 0.00309563 glycerol teichoic acid (n=45), linked, glucose substituted + 0.00719528 Ubiquinone-8 + 0.00719528 Co2+ + 0.00719528 Cu2+ => 0.00719528 Cobinamide + 0.00719528 Dimethylbenzimidazole + Biomass + 41.2498 Phosphate + 0.00719528 apo-ACP + 41.257 ADP + 0.0123825 Peptidoglycan polymer (n-1 subunits) + 45.354 H2O + 0.184897 PPi